Nucleotide interconversion in Escherichia coli chi7122
Subsystem of AGORA2 Escherichia coli chi7122, a genome-scale metabolic model of Escherichia coli chi7122, version 2.01. It holds 85 reactions and 73 genes.

- 2,3-cyclic UMP(1-) + H2O => 3-UMP(2-) + H+ in the cytosol. 2,3-Cyclic UMP 3-nucleotidohydrolase (EC 3.1.4.16), encoded by BN16_RS01025. MetaNetX MNXR34.
- 2,3-Cyclic CMP + H2O => 3-cmp + H+ in the cytosol. 2,3-Cyclic CMP 3-nucleotidohydrolase (EC 3.1.4.16), encoded by BN16_RS01025. MetaNetX MNXR35.
- 2,3-Cyclic AMP + H2O => 3-AMP(2-) + H+ in the cytosol. 2,3-Cyclic AMP 3-nucleotidohydrolase (EC 3.1.4.16), encoded by BN16_RS01025. MetaNetX MNXR36.
- 2,3-Cyclic GMP + H2O => 3-GMP + H+ in the cytosol. 2,3-Cyclic GMP 3-nucleotidohydrolase (EC 3.1.4.16), encoded by BN16_RS01025. MetaNetX MNXR37.
- AMP + ATP <=> 2 ADP in the cytosol. Adenylate Kinase (EC 2.7.4.3), encoded by 475609.3.474_17.peg. Rhea 12976; KEGG R00127; MetaNetX MNXR95450.
- AMP + triphosphate(5-) <=> ADP + Diphosphate in the cytosol. adenylate kinase (Inorganic triphosphate) (EC 2.7.4.3), encoded by WP_001220233.1 or BN16_RS19280. MetaNetX MNXR480.
- AMP + GTP <=> ADP + GDP in the cytosol. Adentylate Kinase (GTP) (EC 2.7.4.10, 2.7.4.4), encoded by 475609.3.474_17.peg. MetaNetX MNXR95452.
- ATP => 3,5-cyclic AMP(1-) + Diphosphate in the cytosol. Adenylate Cyclase (EC 4.6.1.1), encoded by (BN16_RS03090 or WP_000281680.1 or BN16_RS06655) or (BN16_RS03090 or WP_000281680.1 or BN16_RS06655). Rhea 15392; KEGG R00089; MetaNetX MNXR95444.
- 3,5-cyclic AMP(1-) + H2O => AMP + H+ in the cytosol. 3, 5-Cyclic-Nucleotide Phosphodiesterase (EC 3.1.4.17, 3.1.4.53), encoded by BN16_RS06760. Rhea 25280; KEGG R00191; MetaNetX MNXR95886.
- ADPribose + H2O => AMP + 2 H+ + alpha-D-Ribose 5-phosphate in the cytosol. ADPribose Diphosphatase (EC 3.6.1.13), encoded by BN16_RS06750. MetaNetX MNXR95480.
- AMP + H2O => Adenine + alpha-D-Ribose 5-phosphate in the cytosol. AMP nucleosidase (EC 3.2.2.4), encoded by BN16_RS11985 or WP_001060244.1. MetaNetX MNXR68363.
- Adenine + H2O + H+ => Hypoxanthine + Ammonium in the cytosol. adenine deaminase (EC 3.5.4.2), encoded by WP_001065695.1 or BN16_RS03735. Rhea 23691; KEGG R01244; MetaNetX MNXR95443.
- H2O + Hypoxanthine + NAD+ => H+ + NADH + Xanthine in the cytosol. hypoxanthine dehydrogenase (EC 1.17.1.4), encoded by BN16_RS20135 or BN16_RS07660 or BN16_RS07655 or BN16_RS07650. Rhea 24673; KEGG R01768; MetaNetX MNXR100747.
- phosphate + xanthosine <=> alpha-D-Ribose 1-phosphate + Xanthine in the cytosol. Purine-Nucleoside Phosphorylase (Xanthosine) (EC 2.4.2.-, 2.4.2.1), encoded by BN16_RS00105 or BN16_RS09765 or (WP_000084573.1 or WP_000224877.1). Rhea 27641; KEGG R02297; MetaNetX MNXR103349.
- Adenosine + phosphate <=> Adenine + alpha-D-Ribose 1-phosphate in the cytosol. Purine-Nucleoside Phosphorylase (Adenosine) (EC 2.4.2.1), encoded by BN16_RS00105 or BN16_RS09765 or (WP_000224877.1 or WP_000084573.1). Rhea 27645; KEGG R01561; MetaNetX MNXR103343.
- P(1),P(4)-bis(5-adenosyl) tetraphosphate(4-) + H2O => 2 ADP + 2 H+ in the cytosol. Ap4A hydrolase (EC 3.6.1.41), encoded by BN16_RS21185. MetaNetX MNXR734.
- H2O + adenosine 3,5-bismonophosphate(4-) => AMP + phosphate in the cytosol. 3, 5-Bisphosphate Nucleotidase (EC 3.1.3.7, 3.1.3.97), encoded by BN16_RS01020. Rhea 10043; KEGG R00188; MetaNetX MNXR96321.
- 3,5-Cyclic nucleotide + H2O <=> Nucleoside 5-phosphate in the cytosol. 3,5-Cyclic-nucleotide 5-nucleotidohydrolase, encoded by BN16_RS06760.
- ATP + Cytidine => ADP + CMP + H+ in the cytosol. ATPcytidine 5-Phosphotransferase (EC 2.7.1.213, 2.7.1.48), encoded by BN16_RS11650 or WP_001295424.1 or (WP_000808373.1 or BN16_RS07990). Rhea 24677; KEGG R00513; MetaNetX MNXR97041.
- Cytidine + GTP => CMP + GDP + H+ in the cytosol. cytidine kinase (GTP) (EC 2.7.1.213, 2.7.1.48), encoded by BN16_RS11650 or WP_001295424.1 or (BN16_RS07990 or WP_000808373.1). Rhea 28165; KEGG R00517; MetaNetX MNXR97042.
- ATP + CMP <=> ADP + CDP in the cytosol. Cytidylate Kinase (CMP) (EC 2.7.4.14, 2.7.4.25), encoded by WP_000125016.1 or BN16_RS16835. Rhea 11603; KEGG R00512; MetaNetX MNXR97047.
- AMP + CTP <=> ADP + CDP in the cytosol. adenylate kinase (CTP), encoded by 475609.3.474_17.peg.
- ATP + CDP <=> ADP + CTP in the cytosol. Nucleoside-Diphosphate Kinase (ATP:CDP) (EC 2.7.4.6), encoded by BN16_RS09240 or WP_000963837.1. Rhea 25240; KEGG R00570; MetaNetX MNXR101936.
- CTP + H2O + H+ => Ammonium + UTP in the cytosol. dCTP deaminase (EC 3.5.4.13), encoded by BN16_RS11655 or WP_001234767.1. MetaNetX MNXR82167.
- ATP + Ammonium + UTP => ADP + CTP + 2 H+ + phosphate in the cytosol. CTP Synthase (NH3) (EC 6.3.4.2), encoded by (BN16_RS25125 or BN16_RS08105) or (WP_000207683.1 or BN16_RS06060). Rhea 16600; KEGG R00571; MetaNetX MNXR96944.
- CTP + Reduced thioredoxin => dCTP + H2O + Oxidized thioredoxin in the cytosol. ribonucleoside-triphosphate reductase (CTP) (EC 1.17.4.2), encoded by BN16_RS00920. KEGG R02022; MetaNetX MNXR104076.
- AMP + dCTP <=> ADP + dCDP in the cytosol. adenylate kinase (dCTP), encoded by 475609.3.474_17.peg.
- ATP + dCMP <=> ADP + dCDP in the cytosol. Cytidylate Kinase (dCMP) (EC 2.7.4.13, 2.7.4.14, 2.7.4.25), encoded by WP_000125016.1 or BN16_RS16835. Rhea 25097; KEGG R01665; MetaNetX MNXR97053.
- ATP + dCDP <=> ADP + dCTP in the cytosol. Nucleoside-Diphosphate Kinase (ATP:dCDP) (EC 2.7.4.6), encoded by BN16_RS09240 or WP_000963837.1. Rhea 27681; KEGG R02326; MetaNetX MNXR101939.
- dCTP + H2O + H+ => dUTP + Ammonium in the cytosol. dCTP deaminase (EC 3.5.4.13), encoded by WP_001234767.1 or BN16_RS11655. Rhea 22683; KEGG R02325; MetaNetX MNXR97201.
- AMP + dUTP <=> ADP + dUDP in the cytosol. adenylate kinase (dUTP), encoded by 475609.3.474_17.peg.
- ATP + dUDP <=> ADP + dUTP in the cytosol. Nucleoside-Diphosphate Kinase (ATP:dUDP) (EC 2.7.4.6), encoded by BN16_RS09240 or WP_000963837.1. Rhea 28585; KEGG R02331; MetaNetX MNXR101938.
- ATP + dUMP <=> ADP + dUDP in the cytosol. ATP:dUMP Phosphotransferase (EC 3.2.1.18), encoded by BN16_RS01620 or BN16_RS03835 or WP_001295237.1. MetaNetX MNXR70065.
- Cytidine + UTP => CMP + H+ + UDP in the cytosol. UTPcytidine 5-phosphotransferase (EC 2.7.1.48), encoded by BN16_RS11650 or WP_001295424.1 or (BN16_RS07990 or WP_000808373.1). MetaNetX MNXR73672.
- ATP + UDP <=> ADP + UTP in the cytosol. Nucleoside-Diphosphate Kinase (ATP:UDP) (EC 2.7.4.6), encoded by 475609.3.2672_16.peg. Rhea 25101; KEGG R00156; MetaNetX MNXR101935.
- Reduced thioredoxin + UTP => dUTP + H2O + Oxidized thioredoxin in the cytosol. ribonucleoside-triphosphate reductase (UTP) (EC 1.17.4.2), encoded by BN16_RS00920. KEGG R02023; MetaNetX MNXR104079.
- AMP + UTP <=> ADP + UDP in the cytosol. Uridine triphosphate:AMP phosphotransferase (EC 2.7.4.10), encoded by 475609.3.474_17.peg. MetaNetX MNXR73615.
- CDP + Reduced thioredoxin => dCDP + H2O + Oxidized thioredoxin in the cytosol. Ribonucleoside-Diphosphate Reductase (CDP) (EC 1.17.4.1), encoded by BN16_RS10765 or (BN16_RS08625 and BN16_RS08615 and BN16_RS08620) or BN16_RS10770. KEGG R02024; MetaNetX MNXR104064.
- ATP + dGMP <=> ADP + dGDP in the cytosol. Deoxyguanylate Kinase (dGMP:ATP) (EC 2.7.4.12, 2.7.4.13, 2.7.4.8), encoded by (BN16_RS01620 or BN16_RS03835 or WP_001295237.1) or (WP_001295237.1 or BN16_RS01620 or BN16_RS03835). Rhea 12700; KEGG R02090; MetaNetX MNXR97320.
- AMP + dGTP <=> ADP + dGDP in the cytosol. adenylate kinase (dGTP), encoded by 475609.3.474_17.peg.
- ATP + dGDP <=> ADP + dGTP in the cytosol. Nucleoside-Diphosphate Kinase (ATP:dGDP) (EC 2.7.4.6), encoded by BN16_RS09240 or WP_000963837.1. Rhea 27693; KEGG R01857; MetaNetX MNXR96118.
- ATP + Deoxyuridine => ADP + dUMP + H+ in the cytosol. Deoxyuridine Kinase (ATP:Deoxyuridine) (EC 2.7.1.145, 2.7.1.21), encoded by (BN16_RS15365 or WP_000068067.1) or WP_001173673.1. Rhea 28209; KEGG R02099; MetaNetX MNXR97817.
- dUMP + 5,10-Methylenetetrahydrofolate => 7,8-Dihydrofolate + dTMP in the cytosol. Thymidylate Synthase (EC 2.1.1.45), encoded by 475609.3.2964_20.peg. KEGG R02101; MetaNetX MNXR104889.
- ATP + dTMP => ADP + dTDP in the cytosol. DTMP Kinase (EC 2.7.4.12, 2.7.4.13, 2.7.4.9), encoded by WP_001257000.1 or BN16_RS15925. Rhea 13520; KEGG R02094; MetaNetX MNXR97804.
- AMP + dTTP <=> ADP + dTDP in the cytosol. adenylate kinase (dTTP), encoded by 475609.3.474_17.peg.
- ATP + dTDP <=> ADP + dTTP in the cytosol. Nucleoside-Diphosphate Kinase (ATP:dTDP) (EC 2.7.4.6), encoded by BN16_RS09240 or WP_000963837.1. Rhea 27685; KEGG R02093; MetaNetX MNXR101937.
- Deoxyuridine + phosphate <=> 2-Deoxy-D-ribose 1-phosphate + uracil in the cytosol. Deoxyuridine Phosphorylase (EC 2.4.2.1, 2.4.2.2, 2.4.2.3, 2.4.2.4), encoded by BN16_RS00105 or (WP_000084573.1 or WP_000224877.1). Rhea 22827; KEGG R02484; MetaNetX MNXR97818.
- Guanosine 3-diphosphate 5-triphosphate + H2O => H+ + phosphate + Guanosine 3,5-bis(diphosphate) in the cytosol. guanosine-5-triphosphate,3-diphosphate diphosphatase (EC 3.6.1.40), encoded by BN16_RS03215 or WP_001356299.1. MetaNetX MNXR69191.
- H2O + Guanosine 3,5-bis(diphosphate) => GDP + Diphosphate in the cytosol. guanosine-3,5-bis(diphosphate) 3-diphosphatase (EC 3.1.7.2), encoded by BN16_RS08085 or BN16_RS03825. MetaNetX MNXR69771.
- H2O + Inosine => Hypoxanthine + D-ribose in the cytosol. Inosine hydrolase (EC 3.2.2.8), encoded by BN16_RS11220 or BN16_RS21275. MetaNetX MNXR69281.
- ATP + GDP <=> ADP + GTP in the cytosol. Nucleoside-Diphosphate Kinase (ATP:GDP) (EC 2.7.4.6), encoded by BN16_RS09240 or WP_000963837.1. Rhea 27689; KEGG R00330; MetaNetX MNXR96119.
- ATP + dIDP <=> ADP + dITP(4-) in the cytosol. Nucleoside-Diphosphate Kinase (ATP:DIDP) (EC 2.7.4.6), encoded by WP_000963837.1. Rhea 30942; KEGG R03530; MetaNetX MNXR101934.
- ATP + Nucleoside phosphate <=> ADP + Nucleoside diphosphate in the cytosol. ATP:nucleoside-phosphate phosphotransferase, encoded by BN16_RS03835 or BN16_RS01620 or WP_001295237.1.
- dAMP(2-) + H2O => 2-deoxyadenosine + phosphate in the cytosol. 5-Nucleotidase (dAMP) (EC 3.1.3.5, 3.1.3.89), encoded by BN16_RS19250. Rhea 29374; KEGG R02088; MetaNetX MNXR102036.
- 2-deoxyadenosine + H2O + H+ => Deoxyinosine + Ammonium in the cytosol. Deoxyadenosine Deaminase (EC 3.5.4.4), encoded by WP_000567478.1 or BN16_RS13660. Rhea 28193; KEGG R02556; MetaNetX MNXR97076.
- AMP + H2O => Adenosine + phosphate in the cytosol. 5-Nucleotidase (AMP) (EC 3.1.3.5), encoded by BN16_RS19250. Rhea 29378; KEGG R00183; MetaNetX MNXR102037.
- Adenosine + ATP => ADP + AMP + H+ in the cytosol. Adenosine Kinase (EC 2.7.1.20, 2.7.1.74), encoded by WP_001269520.1 or BN16_RS20925. Rhea 20827; KEGG R00185; MetaNetX MNXR95456.
- dGMP + H2O => Deoxyguanosine + phosphate in the cytosol. 5-Nucleotidase (dGMP) (EC 3.1.3.5, 3.1.3.89), encoded by BN16_RS19250. Rhea 29382; KEGG R01968; MetaNetX MNXR102038.
- 3,5-cyclic GMP(1-) + H2O => GMP + H+ in the cytosol. 3, 5-Cyclic-Nucleotide Phosphodiesterase (EC 3.1.4.17, 3.1.4.35), encoded by BN16_RS06760. Rhea 16960; KEGG R01234; MetaNetX MNXR100078.
- ATP + GMP <=> ADP + GDP in the cytosol. Guanylate Kinase (GMP:ATP) (EC 2.7.4.8), encoded by (BN16_RS01620 or BN16_RS03835 or WP_001295237.1) or (BN16_RS03835 or BN16_RS01620 or WP_001295237.1). Rhea 20783; KEGG R00332; MetaNetX MNXR100144.
- dATP + GMP <=> dADP + GDP in the cytosol. guanylate kinase (GMPdATP) (EC 2.7.4.8), encoded by WP_001295237.1 or BN16_RS01620 or BN16_RS03835. MetaNetX MNXR69139.
- AMP + dATP <=> ADP + dADP in the cytosol. adenylate kinase (dATP), encoded by 475609.3.474_17.peg.
- ATP + dADP <=> ADP + dATP in the cytosol. Nucleoside-Diphosphate Kinase (ATP:dADP) (EC 2.7.4.6), encoded by BN16_RS09240 or WP_000963837.1. Rhea 27677; KEGG R01137; MetaNetX MNXR101940.
- ATP + dAMP(2-) <=> ADP + dADP in the cytosol. ATP:AMP Phosphotransferase Ec:2.7.4.11, encoded by WP_001220233.1 or BN16_RS19280. MetaNetX MNXR68634.
- GMP + 2 H+ + NADPH => IMP + NADP+ + Ammonium in the cytosol. GMP Reductase (EC 1.7.1.7), encoded by 475609.3.100.peg. Rhea 17188; KEGG R01134; MetaNetX MNXR100382.
- L-aspartate + GTP + IMP => N6-(1,2-Dicarboxyethyl)-AMP + GDP + 2 H+ + phosphate in the cytosol. Adenylosuccinate Synthase (EC 6.3.4.4), encoded by 475609.3.4413.peg. Rhea 15756; KEGG R01135; MetaNetX MNXR95495.
- H2O + IMP + NAD+ => H+ + NADH + Xanthosine 5-phosphate in the cytosol. IMP Dehydrogenase (EC 1.1.1.205), encoded by 475609.3.2660_19.peg. Rhea 11711; KEGG R01130; MetaNetX MNXR100830.
- ATP + L-glutamine + H2O + Xanthosine 5-phosphate => AMP + L-glutamate + GMP + 2 H+ + Diphosphate in the cytosol. GMP Synthase (EC 6.3.5.2), encoded by 475609.3.2661_17.peg. Rhea 11683; KEGG R01231; MetaNetX MNXR100384.
- GMP + H2O => Guanosine + phosphate in the cytosol. 5-Nucleotidase (GMP) (EC 3.1.3.5), encoded by BN16_RS19250. Rhea 27717; KEGG R01227; MetaNetX MNXR100381.
- Guanosine + H2O => Guanine + D-ribose in the cytosol. Guanosine ribohydrolase (EC 3.2.2.1), encoded by BN16_RS21275 or BN16_RS11220. MetaNetX MNXR69180.
- ATP + Guanosine => ADP + GMP + H+ in the cytosol. guanosine kinase (EC 2.7.1.73), encoded by BN16_RS19265. MetaNetX MNXR2817.
- Guanosine + H2O + H+ <=> Ammonium + xanthosine in the cytosol. Guanosine Aminohydrolase (EC 3.5.4.15), encoded by BN16_RS11845. KEGG R02145; MetaNetX MNXR105466.
- H2O + xanthosine => D-ribose + Xanthine in the cytosol. Xanthosine hydrolase (EC 3.2.2.8), encoded by BN16_RS11220 or BN16_RS21275. MetaNetX MNXR70077.
- H2O + Xanthosine 5-phosphate => phosphate + xanthosine in the cytosol. 5-Nucleotidase (XMP) (EC 3.1.3.5), encoded by BN16_RS19250. Rhea 28533; KEGG R02719; MetaNetX MNXR102029.
- ADP + Reduced thioredoxin => dADP + H2O + Oxidized thioredoxin in the cytosol. Ribonucleoside-Diphosphate Reductase (ADP) (EC 1.17.4.1), encoded by BN16_RS10765 or (BN16_RS08620 and BN16_RS08625 and BN16_RS08615) or BN16_RS10770. KEGG R02017; MetaNetX MNXR104060.
- GDP + Reduced thioredoxin => dGDP + H2O + Oxidized thioredoxin in the cytosol. Ribonucleoside-Diphosphate Reductase (GDP) (EC 1.17.4.1), encoded by BN16_RS10765 or (BN16_RS08625 and BN16_RS08615 and BN16_RS08620) or BN16_RS10770. KEGG R02019; MetaNetX MNXR104062.
- Reduced thioredoxin + UDP => dUDP + H2O + Oxidized thioredoxin in the cytosol. Ribonucleoside-Diphosphate Reductase (UDP) (EC 1.17.4.1), encoded by BN16_RS10765 or (BN16_RS08620 and BN16_RS08625 and BN16_RS08615) or BN16_RS10770. KEGG R02018; MetaNetX MNXR104066.
- ATP + Reduced thioredoxin => dATP + H2O + Oxidized thioredoxin in the cytosol. ribonucleoside-triphosphate reductase (ATP) (EC 1.17.4.2), encoded by BN16_RS00920. KEGG R02014; MetaNetX MNXR104070.
- GTP + Reduced thioredoxin => dGTP + H2O + Oxidized thioredoxin in the cytosol. ribonucleoside-triphosphate reductase (GTP) (EC 1.17.4.2), encoded by BN16_RS00920. KEGG R02020; MetaNetX MNXR104073.
- ATP + H+ + sulfate => 5-adenylyl sulfate(2-) + Diphosphate in the cytosol. Sulfate Adenylyltransferase (EC 2.7.7.4), encoded by 475609.3.2884_9.peg or 475609.3.2885_10.peg. KEGG R00529; MetaNetX MNXR104240.
- 5-adenylyl sulfate(2-) + ATP => ADP + H+ + Phosphoadenosine phosphosulfate in the cytosol. Adenylyl-Sulfate Kinase (EC 2.7.1.25), encoded by 475609.3.2883.peg. Rhea 24155; KEGG R00509; MetaNetX MNXR95159.
- ATP + Thymidine => ADP + dTMP + H+ in the cytosol. Thymidine Kinase (ATP:Thymidine) (EC 2.7.1.145, 2.7.1.21), encoded by (WP_000068067.1 or BN16_RS15365) or WP_001173673.1. KEGG R01567; MetaNetX MNXR104885.
- ATP + UMP <=> ADP + UDP in the cytosol. UMP Kinase (EC 2.7.4.14, 2.7.4.22, 2.7.4.4), encoded by (WP_001220233.1 or BN16_RS19280) or (WP_001295237.1 or BN16_RS01620 or BN16_RS03835). KEGG R00158; MetaNetX MNXR105118.
- Cytidine + ITP(3-) => CMP + H+ + IDP(3-) in the cytosol. ITPcytidine 5-phosphotransferase (EC 2.7.4.14), encoded by (BN16_RS16835 or WP_000125016.1) or (BN16_RS07990 or WP_000808373.1). MetaNetX MNXR73711.
- ATP + IDP(3-) <=> ADP + ITP(3-) in the cytosol. Nucleoside-Diphosphate Kinase (ATP:IDP) (EC 2.7.4.6), encoded by BN16_RS09240 or WP_000963837.1. Rhea 30350; KEGG R00722; MetaNetX MNXR101941.

Genes: BN16_RS01025, WP_001065695.1, BN16_RS03735, 475609.3.474_17.peg, WP_001220233.1, BN16_RS19280, BN16_RS03090, WP_000281680.1, BN16_RS06655, WP_001269520.1, BN16_RS20925, BN16_RS06750, 475609.3.2883.peg, 475609.3.4413.peg, BN16_RS11985, WP_001060244.1, BN16_RS21185, BN16_RS01020, BN16_RS06760, BN16_RS25125, BN16_RS08105, WP_000207683.1, BN16_RS06060, BN16_RS11650, WP_001295424.1, WP_000808373.1, BN16_RS07990, BN16_RS16835, WP_000125016.1, WP_000567478.1, BN16_RS13660, WP_001234767.1, BN16_RS11655, BN16_RS01620, BN16_RS03835, WP_001295237.1, WP_001257000.1, BN16_RS15925, BN16_RS15365, WP_000068067.1, WP_001173673.1, BN16_RS00105, WP_000084573.1, WP_000224877.1, 475609.3.100.peg, 475609.3.2661_17.peg, BN16_RS21275, BN16_RS11220, BN16_RS19265, BN16_RS03215, WP_001356299.1, BN16_RS20135, BN16_RS07660, BN16_RS07655, BN16_RS07650, 475609.3.2660_19.peg, BN16_RS09240, WP_000963837.1, 475609.3.2672_16.peg, BN16_RS19250, BN16_RS08085, BN16_RS03825, BN16_RS09765, BN16_RS10765, BN16_RS08620, BN16_RS08625, BN16_RS08615, BN16_RS10770, BN16_RS00920, 475609.3.2884_9.peg, 475609.3.2885_10.peg, 475609.3.2964_20.peg, BN16_RS11845